B theta (franciscozorrilla/Chalmers-iGEM2018): Murein Biosynthesis
Organism: an organism or community that the file does not name
10 reactions.

- H2O + two linked disacharide pentapeptide and tripeptide murein units (uncrosslinked, middle of chain) => D-Alanine + two linked disacharide tetrapeptide and tripeptide murein units (uncrosslinked, middle of chain) in the p. murein D,D-carboxypeptidase (murein5p3p) (periplasm) (EC 3.4.16.4), no gene assigned.
- 2 Undecaprenyl-diphospho-N-acetylmuramoyl-(N-acetylglucosamine)-L-ala-D-glu-meso-2,6-diaminopimeloyl-D-ala-D-ala [c_bth] => 2 H+ [c_bth] + two linked disacharide pentapeptide murein units (uncrosslinked, middle of chain) [p] + 2 Undecaprenyl diphosphate [c_bth]. murein polymerizing transglycosylase, no gene assigned.
- two linked disacharide pentapeptide murein units (uncrosslinked, middle of chain) => D-Alanine + two disacharide linked murein units, pentapeptide crosslinked tetrapeptide (A2pm-D-ala) (middle of chain) in the p. murein crosslinking transpeptidase 1A:(A2pmD-ala) (periplasm), no gene assigned.
- H2O + two disacharide linked murein units, pentapeptide crosslinked tetrapeptide (A2pm-D-ala) (middle of chain) => D-Alanine + two disacharide linked murein units, tetrapeptide corsslinked tetrapeptide (A2pm-D-ala) (middle of chain) in the p. murein D,D-carboxypeptidase (murein5px4p) (periplasm) (EC 3.4.16.4), no gene assigned.
- two linked disacharide pentapeptide murein units (uncrosslinked, middle of chain) => D-Alanyl-D-alanine + two disacharide linked murein units, pentapeptide corsslinked tripeptide (A2pm-A2pm) (middle of chain) in the p. murein crosslinking transpeptidase 1B:(A2pmA2pm) (periplasm), no gene assigned.
- H2O + two linked disacharide pentapeptide murein units (uncrosslinked, middle of chain) => D-Alanine + two linked disacharide pentapeptide and tetrapeptide murein units (uncrosslinked, middle of chain) in the p. murein D,D-carboxypeptidase (murein5p5p) (periplasm) (EC 3.4.16.4), no gene assigned.
- H2O + two linked disacharide pentapeptide and tetrapeptide murein units (uncrosslinked, middle of chain) => D-Alanine + two linked disacharide tetrapeptide murein units (uncrosslinked, middle of chain) in the p. murein D,D-carboxypeptidase (murein5p4p) (periplasm) (EC 3.4.16.4), no gene assigned.
- two linked disacharide pentapeptide murein units (uncrosslinked, middle of chain) [p] + Undecaprenyl-diphospho-N-acetylmuramoyl-(N-acetylglucosamine)-L-ala-D-glu-meso-2,6-diaminopimeloyl-D-ala-D-ala [c_bth] => H+ [c_bth] + three linked disacharide pentapeptide murein units (uncrosslinked, middle of chain) [p] + Undecaprenyl diphosphate [c_bth]. murein polymerizing transglycosylase 2 (three linked units), no gene assigned.
- three linked disacharide pentapeptide murein units (uncrosslinked, middle of chain) => 2 D-Alanine + three disacharide linked murein units (pentapeptide crosslinked tetrapeptide (A2pm-D-ala) tetrapeptide corsslinked tetrapeptide (A2pm-D-ala)) (middle of chain) in the p. murein crosslinking transpeptidase 1A:(A2pm-D-ala) (periplasm), no gene assigned.
- H2O + three disacharide linked murein units (pentapeptide crosslinked tetrapeptide (A2pm-D-ala) tetrapeptide corsslinked tetrapeptide (A2pm-D-ala)) (middle of chain) => D-Alanine + three disacharide linked murein units (tetrapeptide crosslinked tetrapeptide (A2pm-D-ala) tetrapeptide corsslinked tetrapeptide (A2pm-D-ala)) (middle of chain) in the p. murein D,D-carboxypeptidase (murein5px4px4p) (periplasm) (EC 3.4.16.4), no gene assigned.